Pathway: Nitrogen cycle - Brevibacterium koreense
KEGG pathway bkr01310
Organism: Brevibacterium koreense (Prokaryotes > Bacteria > Actinomycetota > Brevibacterium)
Projected from a reference pathway through KEGG orthologs, so not all of it need apply to this organism.
Class: Pathway map

Reactions
- Nitrite => Nitric oxide. Nitric oxide + H2O + Ferricytochrome c <=> Nitrite + Ferrocytochrome c + H+ (R00783, EC 1.7.2.1). Catalysed by nitrite reductase (NO-forming): AAFP32_12040.
- Nitrite => Nitric oxide. Nitric oxide + H2O + Oxidized azurin <=> Nitrite + Reduced azurin + H+ (R00785, EC 1.7.2.1). Catalysed by nitrite reductase (NO-forming): AAFP32_12040.
